Reactions with no subsystem in Bordetella avium (strain 197N) (part 5 of 6)
Subsystem of Path2Models BMID000000141801, a genome-scale metabolic model of Bordetella avium (strain 197N). It holds 787 reactions and 551 genes.

512. MNXR57540_i, EC 2.1.1.228
   H(+) + S-adenosyl-L-homocysteine + N1-methylguanine37 in tRNA ⇌ guanine37 in tRNA + S-adenosyl-L-methionine  (intracellular)
   Genes: MetaCyc_GCKI_2393_MONOMER

513. MNXR24277_i
   S-adenosyl-L-homocysteine + a methylated ribosomal protein L11 ⇌ S-adenosyl-L-methionine + a non-methylated ribosomal protein L11  (intracellular)
   Genes: MetaCyc_GCKI_3069_MONOMER

514. MNXR57399_i, EC 2.1.1.189
   H(+) + 5-methyluracil747 in 23S rRNA + S-adenosyl-L-homocysteine ⇌ uracil747 in 23S rRNA + S-adenosyl-L-methionine  (intracellular)
   Genes: MetaCyc_GCKI_2004_MONOMER

515. MNXR61903_i, EC 2.1.1.80
   S-adenosyl-L-methionine + peptidyl-glutamate ⇌ a protein-L-glutamate--O5-methyl-ester + S-adenosyl-L-homocysteine  (intracellular)
   Genes: MetaCyc_GCKI_1044_MONOMER or MetaCyc_GCKI_1705_MONOMER

516. MNXR62022_i, EC 3.1.1.61
   methanol + peptidyl-glutamate ⇌ a protein-L-glutamate--O5-methyl-ester + H2O  (intracellular)
   Genes: MetaCyc_GCKI_1047_MONOMER or MetaCyc_GCKI_1706_MONOMER

517. MNXR49698_i, EC 2.1.1.-
   S-adenosyl-L-homocysteine + a methylated methyl acceptor ⇌ S-adenosyl-L-methionine + a demethylated methyl acceptor  (intracellular)

518. MNXR5286_i, EC 2.1.1.107
   H(+) + 2 S-adenosyl-L-homocysteine + precorrin-2(7-) ⇌ 2 S-adenosyl-L-methionine + uroporphyrinogen III(8-)  (intracellular)
   Genes: MetaCyc_GCKI_2340_MONOMER

519. MNXR32575_i, EC 4.2.1.75
   H2O + uroporphyrinogen III(8-) ⇌ hydroxymethylbilane  (intracellular)
   Genes: MetaCyc_GCKI_2341_MONOMER

520. MNXR37222_i, EC 2.5.1.61
   4 H(+) + H2O + 4 porphobilinogen(1-) ⇌ 4 H(+) + 4 NH4(+) + hydroxymethylbilane  (intracellular)
   Genes: MetaCyc_GCKI_2342_MONOMER

521. MNXR61902_i, EC 3.5.1.44
   H2O + a [protein]-L-glutamine ⇌ NH4(+) + peptidyl-glutamate  (intracellular)
   Genes: MetaCyc_GCKI_3135_MONOMER

522. MNXR57681_i, EC 3.5.1.-, 3.5.1.19
   pyrazinecarboxamide + H2O ⇌ pyrazine-2-carboxylate + NH4(+)  (intracellular)
   Genes: MetaCyc_GCKI_2171_MONOMER

523. MNXR64148_i, EC 1.2.1.-
   H2O + fatty aldehyde + NAD(+) ⇌ 2 H(+) + NADH(2-) + a straight chain 2,3,4-saturated fatty acid  (intracellular)
   Genes: MetaCyc_GCKI_2239_MONOMER

524. MNXR64149_i, EC 6.2.1.-
   diphosphate(3-) + AMP + a straight chain 2,3,4-saturated fatty acyl CoA ⇌ CoA + ATP + a straight chain 2,3,4-saturated fatty acid  (intracellular)
   Genes: MetaCyc_GCKI_226_MONOMER

525. MNXR22348_i
   NADH(2-) + H2O ⇌ (6S)-6beta-hydroxy-1,4,5,6-tetrahydronicotinamide adenine dinucleotide  (intracellular)

526. MNXR38093_i, EC 2.3.1.191
   H(+) + UDP-2,3-bis(3-hydroxytetradecanoyl)-D-glucosamine(2-) + holo-[acyl-carrier protein] ⇌ UDP-3-O-[(3R)-3-hydroxytetradecanoyl]-D-glucosamine(1-) + an (3R)-3-hydroxymyristoyl-[acp]  (intracellular)
   Genes: MetaCyc_GCKI_1771_MONOMER

527. MNXR23879_i, EC 4.2.1.59
   H2O + a trans tetradec-2-enoyl-[acp] ⇌ an (3R)-3-hydroxymyristoyl-[acp]  (intracellular)
   Genes: MetaCyc_GCKI_1772_MONOMER

528. MNXR37887_i, EC 3.1.2.14
   H2O + a palmitoyl-[acp] ⇌ H(+) + palmitate + holo-[acyl-carrier protein]  (intracellular)

529. MNXR22261_i, EC 1.4.3.19
   H(+) + 2-iminoacetate + hydrogen peroxide ⇌ glycine + dioxygen  (intracellular)

530. MNXR36124_i, EC 3.4.11.2
   S-alkyl-L-cysteine + glycine ⇌ a [Cys-Gly]-S-conjugate + H2O  (intracellular)
   Genes: MetaCyc_GCKI_2192_MONOMER

531. MNXR63160_i, EC 3.4.11.2
   H2O + 4-hydroxy-2-nonenal-[Cys-Gly] conjugate ⇌ glycine + 4-hydroxy-2-nonenal-[L-Cys] conjugate  (intracellular)

532. MNXR22215_i
   2 Fe(2+) + 2 dioxygen ⇌ 2 Fe(3+) + 2 superoxide  (intracellular)

533. MNXR62621_i
   H(+) + Fe(2+) + hydrogen peroxide ⇌ Fe(3+) + H2O + hydroxyl  (intracellular)

534. MNXR62372_i
   H(+) + 8-oxo-dGTP ⇌ dGTP(3-) + hydroxyl  (intracellular)

535. MNXR62371_i
   H(+) + 8-oxo-GTP ⇌ GTP + hydroxyl  (intracellular)

536. MNXR63548_i, EC 1.14.14.9
   H(+) + H2O + (3,4-dihydroxyphenyl)acetate + FAD ⇌ H(+) + FADH2 + dioxygen + 4-hydroxyphenylacetate  (intracellular)
   Genes: MetaCyc_GCKI_993_MONOMER

537. MNXR63286_i, EC 1.14.99.-
   H2O + NADP(+) + zeinoxanthin ⇌ H(+) + alpha-carotene + dioxygen + NADPH  (intracellular)
   Genes: MetaCyc_GCKI_940_MONOMER

538. MNXR19333_i, EC 1.13.12.16
   nitroethane + dioxygen ⇌ nitrite + acetaldehyde + MNXM9214_i  (intracellular)
   Genes: MetaCyc_GCKI_3273_MONOMER or MetaCyc_GCKI_785_MONOMER

539. MNXR6719_i, EC 1.1.1.128, 1.1.1.264
   H(+) + NADPH + 5-dehydro-D-gluconate ⇌ L-idonate + NADP(+)  (intracellular)

540. RXN-14023
   glycolaldehyde + H(+) + NADPH ⇌ ethylene glycol + NADP(+)  (intracellular)
   Genes: MetaCyc_GCKI_46_MONOMER or MetaCyc_GCKI_1557_MONOMER

541. MNXR62516_i, EC 1.2.1.-
   H(+) + H(+) + apo-4'-lycopenoate + NADPH ⇌ apo-4'-lycopenal + H2O + NADP(+)  (intracellular)
   Genes: MetaCyc_GCKI_46_MONOMER or MetaCyc_GCKI_1557_MONOMER

542. aldehyde:NADP+ oxidoreductase, EC 1.2.1.4, 1.2.1.5
   H2O + aldehyde + NADP(+) ⇌ 2 H(+) + NADPH + fatty acid anion  (intracellular)
   Genes: MetaCyc_GCKI_46_MONOMER or MetaCyc_GCKI_1557_MONOMER
   KEGG R00634

543. Acyl-CoA hydrolase, EC 3.1.2.18, 3.1.2.19, 3.1.2.20
   H2O + acyl-CoA ⇌ H(+) + CoA + fatty acid anion  (intracellular)
   Genes: MetaCyc_GCKI_2928_MONOMER
   KEGG R00383

544. Acyl phosphate phosphohydrolase, EC 3.6.1.7
   H(+) + fatty acid anion + phosphate ⇌ acyl monophosphate + H2O  (intracellular)
   Genes: MetaCyc_GCKI_3482_MONOMER
   KEGG R00539

545. MNXR5632_i, EC 1.1.1.-, 1.1.1.42
   H(+) + oxalatosuccinate(3-) + NADPH ⇌ D-threo-isocitrate(3-) + NADP(+)  (intracellular)
   Genes: MetaCyc_GCKI_1888_MONOMER or MetaCyc_GCKI_2771_MONOMER

546. MNXR444_i, EC 4.2.1.3
   H2O + cis-aconitate(3-) ⇌ D-threo-isocitrate(3-)  (intracellular)
   Genes: MetaCyc_GCKI_636_MONOMER or MetaCyc_GCKI_1039_MONOMER or MetaCyc_GCKI_2561_MONOMER or MetaCyc_GCKI_2566_MONOMER or MetaCyc_GCKI_2795_MONOMER

547. RXN-14047
   citrate ⇌ D-threo-isocitrate(3-)  (intracellular)
   Genes: MetaCyc_GCKI_636_MONOMER or MetaCyc_GCKI_1039_MONOMER or MetaCyc_GCKI_2561_MONOMER or MetaCyc_GCKI_2566_MONOMER or MetaCyc_GCKI_2795_MONOMER

548. MNXR3146_i, EC 1.1.1.86
   H(+) + (S)-2-hydroxy-2-ethyl-3-oxobutanoate + NADPH ⇌ (2R,3R)-2,3-dihydroxy-3-methylpentanoate + NADP(+)  (intracellular)
   Genes: MetaCyc_GCKI_2731_MONOMER

549. D-Gluconate:NADP+ 5-oxidoreductase, EC 1.1.1.69
   H(+) + NADPH + 5-dehydro-D-gluconate ⇌ D-gluconate + NADP(+)  (intracellular)
   Genes: MetaCyc_GCKI_3463_MONOMER
   KEGG R01740

550. MNXR22554_i, EC 3.5.3.1
   H(+) + urea + L-canaline ⇌ L-canavanine + H2O  (intracellular)
   Genes: MetaCyc_GCKI_916_MONOMER

551. MNXR22505_i, EC 4.3.2.1
   L-canavanine + fumarate(2-) ⇌ canavaninosuccinate  (intracellular)
   Genes: MetaCyc_GCKI_1662_MONOMER

552. Phosphoenolpyruvate:glycerone phosphotransferase, EC 2.7.1.121
   pyruvate + glycerone phosphate ⇌ glycerone + phosphoenolpyruvate  (intracellular)
   KEGG R01012

553. MNXR61613_i, EC 2.7.3.9
   pyruvate + 3'-phospho-L-histidine ⇌ a [protein]-L-histidine + phosphoenolpyruvate  (intracellular)
   Genes: MetaCyc_GCKI_1422_MONOMER

554. MNXR62005_i, EC 2.7.1.69
   3'-phospho-L-histidine + alpha-lactose ⇌ lactose 6-phosphate + a [protein]-L-histidine  (intracellular)
   Genes: MetaCyc_GCKI_3231_MONOMER

555. MNXR61950_i, EC 2.7.1.69
   H2O + a [protein]-L-histidine + D-fructofuranose 1-phosphate(2-) ⇌ keto-D-fructose + 3'-phospho-L-histidine  (intracellular)
   Genes: MetaCyc_GCKI_3231_MONOMER

556. MNXR61610_i, EC 2.7.1.69
   sucrose + 3'-phospho-L-histidine ⇌ a [protein]-L-histidine + sugar phosphate  (intracellular)
   Genes: MetaCyc_GCKI_3231_MONOMER

557. MNXR49244_i, EC 1.1.5.-
   pyruvate + an electron-transfer-related quinol ⇌ an electron-transfer-related quinone + (R)-lactate  (intracellular)

558. MNXR49456_i
   7,7',9,9'-tetra-cis-lycopene + an electron-transfer-related quinol ⇌ an electron-transfer-related quinone + 7,9,9'-tri-cis-neurosporene  (intracellular)
   Genes: MetaCyc_GCKI_2466_MONOMER

559. MNXR49455_i
   9,9'-di-cis-zeta-carotene + an electron-transfer-related quinone ⇌ 7,9,9'-tri-cis-neurosporene + an electron-transfer-related quinol  (intracellular)
   Genes: MetaCyc_GCKI_2466_MONOMER

560. MNXR49572_i, EC 1.3.5.6
   9,9'-di-cis-zeta-carotene + 2 an electron-transfer-related quinone ⇌ 7,7',9,9'-tetra-cis-lycopene + 2 an electron-transfer-related quinol  (intracellular)
   Genes: MetaCyc_GCKI_2466_MONOMER

561. MNXR49865_i, EC 1.1.5.3
   glycerone phosphate + an electron-transfer-related quinol ⇌ an electron-transfer-related quinone + sn-glycerol 3-phosphate(2-)  (intracellular)
   Genes: MetaCyc_GCKI_2039_MONOMER

562. MNXR55516_i, EC 1.1.5.3, 1.1.99.5
   Ubiquinone-8 + sn-glycerol 3-phosphate(2-) ⇌ ubiquinol-8 + glycerone phosphate  (intracellular)
   Genes: MetaCyc_GCKI_2039_MONOMER

563. MNXR63856_i
   sn-glycerol 1-phosphate(2-) + a diacylglycerol prolipoprotein ⇌ a prolipoprotein + sn-glycerol 3-phosphate(2-)  (intracellular)
   Genes: MetaCyc_GCKI_2969_MONOMER

564. MNXR61799_i, EC 3.4.23.36
   a prolipoprotein + H2O ⇌ a cleaved lipoprotein signal peptide + lipoprotein  (intracellular)
   Genes: MetaCyc_GCKI_1434_MONOMER

565. RXN-13805
   hexadecanedioyl-CoA: C37H60N7O19P3S + sn-glycerol 3-phosphate(2-) ⇌ CoA + 1-C16:0-DCA-2-LPA: C19H35O9P  (intracellular)
   Genes: MetaCyc_GCKI_1140_MONOMER or MetaCyc_GCKI_2010_MONOMER

566. MNXR22557_i
   pyruvate + hydroxylamine ⇌ H2O + pyruvate oxime  (intracellular)

567. RXN66-483
   a 2-methyl branched 2,3,4-saturated fatty acid: + CoA + ATP ⇌ a 2-methyl branched 2,3,4-saturated fatty acyl-CoA: + diphosphate(3-) + AMP  (intracellular)
   Genes: MetaCyc_GCKI_226_MONOMER or MetaCyc_GCKI_2924_MONOMER

568. MNXR2015_i, EC 6.2.1.3
   diphosphate(3-) + AMP + linoleoyl-CoA(4-) ⇌ CoA + linoleate + ATP  (intracellular)
   Genes: MetaCyc_GCKI_226_MONOMER or MetaCyc_GCKI_2924_MONOMER

569. MNXR64141_i, EC 6.2.1.-
   diphosphate(3-) + AMP + a 3-methyl-branched 2,3,4-saturated fatty acyl-CoA ⇌ CoA + ATP + a 3-methyl-branched 2,3,4-saturated fatty acid  (intracellular)
   Genes: MetaCyc_GCKI_226_MONOMER or MetaCyc_GCKI_2924_MONOMER

570. MNXR22988_i, EC 6.2.1.3
   diphosphate(3-) + AMP + acyl-CoA ⇌ CoA + ATP + oleate  (intracellular)
   Genes: MetaCyc_GCKI_226_MONOMER or MetaCyc_GCKI_2924_MONOMER

571. MNXR22237_i, EC 3.1.1.1
   H2O + an all-trans-retinyl ester ⇌ oleate + all-trans-retinol  (intracellular)
   Genes: MetaCyc_GCKI_1632_MONOMER or MetaCyc_GCKI_3049_MONOMER or MetaCyc_GCKI_3365_MONOMER

572. MNXR2010_i, EC 6.2.1.3
   diphosphate(3-) + AMP + oleoyl-CoA(4-) ⇌ CoA + ATP + oleate  (intracellular)
   Genes: MetaCyc_GCKI_226_MONOMER or MetaCyc_GCKI_2924_MONOMER

573. MNXR22341_i, EC 6.2.1.3
   diphosphate(3-) + AMP + 3-[(3aS,4S,7aS)-7a-methyl-1,5-dioxo-octahydro-1H-inden-4-yl]propanoyl-CoA ⇌ CoA + ATP + 9,17-dioxo-1,2,3,4,10,19-hexanorandrostan-5-oate  (intracellular)
   Genes: MetaCyc_GCKI_226_MONOMER or MetaCyc_GCKI_2924_MONOMER

574. MNXR24114_i, EC 2.7.7.63
   H(+) + an apo glycine-cleavage complex H protein + lipoate + ATP ⇌ diphosphate(3-) + AMP + a [glycine-cleavage complex H protein] N6-lipoyl-L-lysine  (intracellular)
   Genes: MetaCyc_GCKI_1862_MONOMER

575. MNXR62758_i, EC 2.7.7.63
   AMP + a [glycine-cleavage complex H protein] N6-lipoyl-L-lysine ⇌ an apo glycine-cleavage complex H protein + lipoyl-AMP(1-)  (intracellular)
   Genes: MetaCyc_GCKI_1862_MONOMER

576. MNXR63595_i, EC 2.7.7.63
   AMP + a [lipoyl-carrier protein] N6-lipoyl-L-lysine ⇌ lipoyl-AMP(1-) + lipoylprotein  (intracellular)
   Genes: MetaCyc_GCKI_1862_MONOMER

577. MNXR62751_i, EC 3.5.1.-
   H2O + a [lipoyl-carrier protein] N6-lipoyl-L-lysine ⇌ lipoate + lipoylprotein  (intracellular)

578. MNXR22786_i
   H(+) + ribose-1-arsenate + dihydrolipoate ⇌ lipoate + aldehydo-D-ribose + arsenite(1-)  (intracellular)
   Genes: MetaCyc_GCKI_2291_MONOMER

579. MNXR24255_i
   beta-D-ribose ⇌ aldehydo-D-ribose  (intracellular)

580. MNXR6175_i, EC 3.2.2.3
   H2O + uridine ⇌ uracil + aldehydo-D-ribose  (intracellular)

581. MNXR5507_i, EC 3.2.2.-
   H2O + cytidine ⇌ aldehydo-D-ribose + cytosine  (intracellular)

582. MNXR20082_i, EC 3.2.2.7
   H2O + adenosine ⇌ adenine + aldehydo-D-ribose  (intracellular)

583. MNXR24137_i, EC 3.2.2.27
   uracil + an AP(apurinic or apyrimidinic) site created by glycosylic bond cleavage ⇌ a DNA with uracil  (intracellular)
   Genes: MetaCyc_GCKI_176_MONOMER or MetaCyc_GCKI_1090_MONOMER

584. MNXR62752_i, EC 2.3.1.200
   a [lipoyl-carrier protein] N6-lipoyl-L-lysine + glycine cleavage system lipoyl carrier ⇌ a [glycine-cleavage complex H protein] N6-lipoyl-L-lysine + lipoylprotein  (intracellular)

585. MNXR55347_i, EC 6.2.1.3
   diphosphate(3-) + AMP + α-linolenoyl-CoA ⇌ CoA + ATP + alpha-linolenate  (intracellular)
   Genes: MetaCyc_GCKI_226_MONOMER or MetaCyc_GCKI_2924_MONOMER

586. MNXR62670_i, EC 6.2.1.3
   2 H(+) + 3-oxocholest-4-en-26-oate + CoA + ATP ⇌ diphosphate(3-) + AMP + 3-oxocholest-4-en-26-oyl-CoA  (intracellular)
   Genes: MetaCyc_GCKI_226_MONOMER or MetaCyc_GCKI_2924_MONOMER

587. MNXR62726_i, EC 6.2.1.3
   diphosphate(3-) + AMP + eicosapentaenoyl-CoA ⇌ CoA + all-cis-5,8,11,14,17-icosapentaenoate + ATP  (intracellular)
   Genes: MetaCyc_GCKI_226_MONOMER or MetaCyc_GCKI_2924_MONOMER

588. MNXR1994_i, EC 6.2.1.3
   caprate + CoA + ATP ⇌ diphosphate(3-) + AMP + decanoyl-CoA  (intracellular)
   Genes: MetaCyc_GCKI_226_MONOMER

589. MNXR1984_i, EC 3.1.2.2, 3.1.2.20
   H2O + decanoyl-CoA ⇌ H(+) + caprate + CoA  (intracellular)

590. MNXR2041_i, EC 6.2.1.2, 6.2.1.3
   diphosphate(3-) + AMP + octanoyl-CoA(4-) ⇌ CoA + ATP + octanoate  (intracellular)
   Genes: MetaCyc_GCKI_226_MONOMER

591. RXN66-480
   phytenate: C20H37O2 + ATP + CoA ⇌ phytenoyl-CoA: C41H68N7O17P3S + AMP + diphosphate(3-)  (intracellular)
   Genes: MetaCyc_GCKI_226_MONOMER or MetaCyc_GCKI_2924_MONOMER

592. RXN66-484
   pristanate + CoA + ATP ⇌ pristanoyl-CoA + diphosphate(3-) + AMP  (intracellular)
   Genes: MetaCyc_GCKI_226_MONOMER

593. MNXR55353_i, EC 6.2.1.3
   diphosphate(3-) + (Z)-15-tetracosenoyl-CoA + AMP ⇌ CoA + ATP + nervonate  (intracellular)
   Genes: MetaCyc_GCKI_226_MONOMER or MetaCyc_GCKI_2924_MONOMER

594. MNXR20224_i, EC 6.2.1.22
   acetate + ATP + a [citrate-lyase] (thiol form) ⇌ diphosphate(3-) + AMP + a [citrate-lyase] (acetyl form)  (intracellular)

595. MNXR19391_i, EC 2.3.1.49
   S-acetylphosphopantotheine(2-) + a [citrate-lyase] (thiol form) ⇌ D-pantetheine 4'-phosphate + a [citrate-lyase] (acetyl form)  (intracellular)

596. MNXR20227_i, EC 3.1.2.16
   6 H2O + a [citrate-lyase] (acetyl form) ⇌ 6 acetate + a [citrate-lyase] (thiol form)  (intracellular)

597. diphosphate phosphohydrolase, EC 3.6.1.1
   H(+) + 2 phosphate ⇌ diphosphate(3-) + H2O  (intracellular)
   Genes: MetaCyc_GCKI_2338_MONOMER
   KEGG R00004

598. Deoxynucleoside triphosphate:DNA deoxynucleotidyltransferase, EC 2.7.7.31, 2.7.7.49, 2.7.7.7
   2'-deoxyribonucleoside triphosphate + DNA ⇌ diphosphate(3-) + DNA  (intracellular)
   Genes: MetaCyc_GCKI_937_MONOMER or MetaCyc_GCKI_1158_MONOMER or MetaCyc_GCKI_1793_MONOMER or MetaCyc_GCKI_2057_MONOMER or MetaCyc_GCKI_2062_MONOMER or MetaCyc_GCKI_2280_MONOMER or MetaCyc_GCKI_2432_MONOMER or MetaCyc_GCKI_2541_MONOMER or MetaCyc_GCKI_3004_MONOMER or MetaCyc_GCKI_3491_MONOMER
   KEGG R00379

599. MNXR36856_i, EC 3.1.21.3
   ATP + DNA ⇌ ADP + a double stranded DNA with 5'-terminal phosphate + phosphate  (intracellular)
   Genes: MetaCyc_GCKI_554_MONOMER

600. MNXR36914_i, EC 3.2.2.23
   DNA + 2,6-diamino-5-formamido-4-hydroxypyrimidine ⇌ a DNA containing ring-opened 7-methylguanine + H2O  (intracellular)
   Genes: MetaCyc_GCKI_543_MONOMER

601. MNXR61655_i, EC 3.1.26.4
   H2O + a RNA-DNA hybrid ⇌ DNA + a nucleoside monophosphate  (intracellular)
   Genes: MetaCyc_GCKI_1775_MONOMER or MetaCyc_GCKI_3007_MONOMER

602. MNXR61637_i, EC 3.1.11.6
   H2O + single-stranded DNA ⇌ a single-stranded oligodeoxyribonucleotide + a nucleoside monophosphate  (intracellular)
   Genes: MetaCyc_GCKI_2127_MONOMER or MetaCyc_GCKI_2214_MONOMER

603. MNXR38001_i, EC 3.1.13.5
   a tRNA precursor with a 5' extension and a short 3' extension ⇌ a tRNA precursor with a 5' extension + a nucleoside monophosphate  (intracellular)

604. MNXR37944_i, EC 3.1.13.1
   a tRNA precursor with a 5' extension and a long 3' trailer ⇌ a tRNA precursor with a 5' extension + a nucleoside monophosphate  (intracellular)
   Genes: MetaCyc_GCKI_2155_MONOMER

605. MNXR37999_i, EC 2.7.7.56
   ribonucleoside diphosphate + a tRNA precursor with a 5' extension ⇌ a tRNA precursor with a 5' extension and a short 3' extension + phosphate  (intracellular)
   Genes: MetaCyc_GCKI_1964_MONOMER

606. MNXR24313_i, EC 3.1.26.12
   a polycistronic tRNA precursor ⇌ a tRNA precursor with a 5' extension and a short 3' extension + a polycistronic tRNA precursor  (intracellular)
   Genes: MetaCyc_GCKI_1130_MONOMER or MetaCyc_GCKI_2091_MONOMER or MetaCyc_GCKI_2269_MONOMER or MetaCyc_GCKI_2320_MONOMER or MetaCyc_GCKI_3076_MONOMER

607. MNXR37998_i, EC 3.1.13.1
   a tRNA precursor with a 5' extension and a long 3' trailer ⇌ a tRNA precursor with a 5' extension and a short 3' extension + a nucleoside monophosphate  (intracellular)
   Genes: MetaCyc_GCKI_2091_MONOMER or MetaCyc_GCKI_2269_MONOMER or MetaCyc_GCKI_2320_MONOMER or MetaCyc_GCKI_3076_MONOMER

608. MNXR19665_i, EC 3.1.26.5
   a tRNA precursor with a 5' extension and a short 3' extension ⇌ a single-stranded RNA + a tRNA precursor with a short 3' extension  (intracellular)
   Genes: MetaCyc_GCKI_2091_MONOMER or MetaCyc_GCKI_2269_MONOMER or MetaCyc_GCKI_2320_MONOMER or MetaCyc_GCKI_3076_MONOMER or MetaCyc_GCKI_3494_MONOMER

609. MNXR19663_i, EC 3.1.26.3
   RNase III mRNA processing substrate ⇌ RNase III processing product mRNA + 2 a single-stranded RNA  (intracellular)
   Genes: MetaCyc_GCKI_2091_MONOMER or MetaCyc_GCKI_2269_MONOMER or MetaCyc_GCKI_2320_MONOMER or MetaCyc_GCKI_3076_MONOMER or MetaCyc_GCKI_1153_MONOMER

610. MNXR19661_i, EC 3.1.26.12
   RNase E degradation substrate mRNA ⇌ a single-stranded RNA  (intracellular)
   Genes: MetaCyc_GCKI_1130_MONOMER or MetaCyc_GCKI_2091_MONOMER or MetaCyc_GCKI_2269_MONOMER or MetaCyc_GCKI_2320_MONOMER or MetaCyc_GCKI_3076_MONOMER

611. MNXR24321_i, EC 3.1.26.12
   RNase E mRNA processing substrate ⇌ RNase E processing product mRNA + a single-stranded RNA  (intracellular)
   Genes: MetaCyc_GCKI_1130_MONOMER or MetaCyc_GCKI_2091_MONOMER or MetaCyc_GCKI_2269_MONOMER or MetaCyc_GCKI_2320_MONOMER or MetaCyc_GCKI_3076_MONOMER

612. MNXR24322_i, EC 3.1.26.12
   5S rRNA + 2 a single-stranded RNA ⇌ 9S rRNA  (intracellular)
   Genes: MetaCyc_GCKI_1130_MONOMER or MetaCyc_GCKI_2091_MONOMER or MetaCyc_GCKI_2269_MONOMER or MetaCyc_GCKI_2320_MONOMER or MetaCyc_GCKI_3076_MONOMER

613. MNXR24323_i, EC 3.1.26.12
   RNase G degradation substrate mRNA ⇌ 2 a single-stranded RNA  (intracellular)
   Genes: MetaCyc_GCKI_1130_MONOMER or MetaCyc_GCKI_2091_MONOMER or MetaCyc_GCKI_2269_MONOMER or MetaCyc_GCKI_2320_MONOMER or MetaCyc_GCKI_3076_MONOMER

614. MNXR24308_i, EC 3.1.26.5
   a tRNA precursor with a 5' extension ⇌ a single-stranded RNA + an uncharged tRNA  (intracellular)
   Genes: MetaCyc_GCKI_2091_MONOMER or MetaCyc_GCKI_2269_MONOMER or MetaCyc_GCKI_2320_MONOMER or MetaCyc_GCKI_3076_MONOMER or MetaCyc_GCKI_3494_MONOMER

615. MNXR38002_i, EC 3.1.13.5
   a tRNA precursor with a short 3' extension ⇌ an uncharged tRNA + a nucleoside monophosphate  (intracellular)

616. MNXR38000_i, EC 2.7.7.56
   ribonucleoside diphosphate + an uncharged tRNA ⇌ a tRNA precursor with a short 3' extension + phosphate  (intracellular)
   Genes: MetaCyc_GCKI_1964_MONOMER

617. MNXR36848_i, EC 3.1.13.1
   a nucleoside monophosphate ⇌ RNase II degradation substrate mRNA  (intracellular)
   Genes: MetaCyc_GCKI_2091_MONOMER or MetaCyc_GCKI_2269_MONOMER or MetaCyc_GCKI_2320_MONOMER or MetaCyc_GCKI_3076_MONOMER

618. RXN0-7023
   RNase R degradation substrate RNA: + H2O ⇌ a nucleoside monophosphate + a diribonucleotide:  (intracellular)
   Genes: MetaCyc_GCKI_2155_MONOMER

619. MNXR36846_i, EC 3.1.11.2
   DNA ⇌ DNA + a nucleoside monophosphate  (intracellular)
   Genes: MetaCyc_GCKI_1658_MONOMER

620. MNXR61639_i, EC 3.1.13.3
   H2O + oligonucleotide ⇌ a nucleoside monophosphate  (intracellular)
   Genes: MetaCyc_GCKI_1402_MONOMER

621. MNXR61647_i, EC 3.1.21.7
   H2O + DNA ⇌ a 5'-phospho terminated DNA + a 3'-hydroxy terminated DNA  (intracellular)
   Genes: MetaCyc_GCKI_1554_MONOMER or MetaCyc_GCKI_1794_MONOMER

622. MNXR61738_i, EC 3.2.2.21
   DNA + an alkylated nucleobase ⇌ an alkylated DNA + H2O  (intracellular)
   Genes: MetaCyc_GCKI_2251_MONOMER or MetaCyc_GCKI_2290_MONOMER or MetaCyc_GCKI_2618_MONOMER

623. MNXR24306_i, EC 3.1.26.12
   a polycistronic tRNA precursor ⇌ a polycistronic tRNA precursor + a tRNA precursor with a 5' extension and a long 3' trailer  (intracellular)
   Genes: MetaCyc_GCKI_1130_MONOMER or MetaCyc_GCKI_2091_MONOMER or MetaCyc_GCKI_2269_MONOMER or MetaCyc_GCKI_2320_MONOMER or MetaCyc_GCKI_3076_MONOMER

624. MNXR64146_i, EC 6.2.1.-
   diphosphate(3-) + AMP + a (R)-2-hydroxy straight chain 2,3,4-saturated fatty acyl CoA ⇌ CoA + ATP + a (R)-2-hydroxy straight chain 2,3,4-saturated fatty acid  (intracellular)

625. MNXR24752_i, EC 3.1.1.1
   H(+) + methanol + salicylate ⇌ methyl salicylate + H2O  (intracellular)
   Genes: MetaCyc_GCKI_1632_MONOMER or MetaCyc_GCKI_3049_MONOMER or MetaCyc_GCKI_3365_MONOMER

626. MNXR62209_i, EC 3.1.1.1
   H2O + methyl (-)-jasmonate ⇌ H(+) + methanol + jasmonate  (intracellular)
   Genes: MetaCyc_GCKI_1632_MONOMER or MetaCyc_GCKI_3049_MONOMER or MetaCyc_GCKI_3365_MONOMER

627. MNXR21002_i, EC 3.1.1.1
   H(+) + methanol + indole-3-acetate ⇌ methyl indole-3-acetate + H2O  (intracellular)
   Genes: MetaCyc_GCKI_1632_MONOMER or MetaCyc_GCKI_3049_MONOMER or MetaCyc_GCKI_3365_MONOMER

628. MNXR62627_i, EC 2.3.1.16
   CoA + 3-oxohexanoyl-CoA ⇌ acetyl-CoA(4-) + butanoyl-CoA  (intracellular)
   Genes: MetaCyc_GCKI_2607_MONOMER

629. MNXR22325_i, EC 2.3.1.16
   CoA + 3,22-dioxochol-4-en-24-oyl-CoA ⇌ acetyl-CoA(4-) + 3-oxo-23,24-bisnorchol-4-en-22-oyl-CoA  (intracellular)
   Genes: MetaCyc_GCKI_2124_MONOMER or MetaCyc_GCKI_2607_MONOMER

630. MNXR61995_i, EC 2.3.1.16
   CoA + 3-oxo-fatty acyl-CoA(4-) ⇌ acetyl-CoA(4-) + a 2,3,4-saturated fatty acyl CoA  (intracellular)
   Genes: MetaCyc_GCKI_2124_MONOMER or MetaCyc_GCKI_2607_MONOMER

631. MNXR63113_i, EC 2.3.1.16
   CoA + 3-oxodecanoyl-CoA ⇌ acetyl-CoA(4-) + octanoyl-CoA(4-)  (intracellular)
   Genes: MetaCyc_GCKI_2124_MONOMER

632. MNXR21332_i, EC 2.3.1.16
   CoA + 4-hydroxybenzoyl-acetyl-CoA ⇌ acetyl-CoA(4-) + 4-hydroxybenzoyl-CoA(4-)  (intracellular)
   Genes: MetaCyc_GCKI_2124_MONOMER or MetaCyc_GCKI_2607_MONOMER

633. MNXR23466_i, EC 2.3.1.164
   H(+) + CoA + penicillin K + L-2-aminoadipate ⇌ isopenicillin N(1-) + H2O + octanoyl-CoA(4-)  (intracellular)
   Genes: MetaCyc_GCKI_1051_MONOMER

634. Acyl-CoA:isopenicillin N N-acyltransferase, EC 2.3.1.164
   H(+) + CoA + benzylpenicillin(1-) + L-2-aminoadipate ⇌ isopenicillin N(1-) + H2O + phenylacetyl-CoA(4-)  (intracellular)
   Genes: MetaCyc_GCKI_1051_MONOMER
   KEGG R04868

635. MNXR61623_i, EC 2.8.3.9
   acetoacetate + butanoyl-CoA ⇌ butyrate + acetoacetyl-CoA  (intracellular)
   Genes: MetaCyc_GCKI_1176_MONOMER

636. MNXR64155_i, EC 2.8.3.5
   acetoacetate + succinyl-CoA ⇌ succinate(2-) + acetoacetyl-CoA  (intracellular)
   Genes: MetaCyc_GCKI_1175_MONOMER or MetaCyc_GCKI_1176_MONOMER

637. MNXR61630_i, EC 2.8.3.5
   3-oxo monocarboxylic acid + succinyl-CoA ⇌ 3-oxo-fatty acyl-CoA(4-) + succinate(2-)  (intracellular)
   Genes: MetaCyc_GCKI_1175_MONOMER or MetaCyc_GCKI_1176_MONOMER

638. MNXR64187_i, EC 6.2.1.5
   ADP + phosphate + succinyl-CoA ⇌ CoA + succinate(2-) + ATP  (intracellular)
   Genes: MetaCyc_GCKI_2345_MONOMER or MetaCyc_GCKI_2346_MONOMER

639. MNXR21031_i
   (5-hydroxyindol-3-yl)acetaldehyde + L-cysteine zwitterion ⇌ 5-hydroxyindole thiazolidine carboxylate + H2O  (intracellular)

640. MNXR64198_i
   thioredoxin ⇌ thioredoxin disulfide + 2 e(-)  (intracellular)

641. 2'-Deoxyribonucleoside diphosphate:oxidized-thioredoxin 2'-oxidoreductase, EC 1.17.4.1
   thioredoxin + ribonucleoside diphosphate ⇌ thioredoxin disulfide + H2O + 2'-deoxyribonucleoside diphosphate  (intracellular)
   Genes: MetaCyc_GCKI_3056_MONOMER or MetaCyc_GCKI_3057_MONOMER
   KEGG R04294

642. MNXR63596_i, EC 1.8.4.11
   thioredoxin + a protein-L-methionine-(S)-S-oxide ⇌ thioredoxin disulfide + H2O + L-methionine zwitterion  (intracellular)
   Genes: MetaCyc_GCKI_2125_MONOMER or MetaCyc_GCKI_2967_MONOMER

643. MNXR61474_i, EC 1.8.4.12
   thioredoxin + a protein-L-methionine-(R)-S-oxide ⇌ thioredoxin disulfide + H2O + L-methionine zwitterion  (intracellular)
   Genes: MetaCyc_GCKI_1098_MONOMER or MetaCyc_GCKI_2125_MONOMER

644. MNXR61744_i, EC 3.4.11.18
   H2O + a protein with N-terminal methionine ⇌ L-methionine zwitterion + a peptide  (intracellular)
   Genes: MetaCyc_GCKI_1760_MONOMER

645. MNXR61739_i, EC 3.4.11.1, 3.4.11.14, 3.4.11.16, 3.4.11.9, 3.4.16.5, 3.4.17.1, 3.4.17.18, 3.4.17.19
   H2O + a peptide ⇌ an L-amino acid + a peptide  (intracellular)
   Genes: MetaCyc_GCKI_1159_MONOMER or MetaCyc_GCKI_1185_MONOMER or MetaCyc_GCKI_2837_MONOMER

646. MNXR36926_i, EC 3.4.13.9
   L-proline + an L-amino acid ⇌ a dipeptide with proline at carboxy terminal + H2O  (intracellular)
   Genes: MetaCyc_GCKI_1035_MONOMER

647. MNXR61958_i, EC 2.3.2.2
   5-L-glutamyl amino acid + a peptide ⇌ a (5-L-glutamyl)-L-peptide + an L-amino acid  (intracellular)
   Genes: MetaCyc_GCKI_789_MONOMER or MetaCyc_GCKI_1670_MONOMER or MetaCyc_GCKI_2522_MONOMER or MetaCyc_GCKI_2881_MONOMER

648. MNXR61786_i, EC 3.4.21.89
   H2O + a peptide with a leader sequence ⇌ a leader sequence + a peptide  (intracellular)
   Genes: MetaCyc_GCKI_1152_MONOMER

649. MNXR61809_i, EC 3.4.24.57
   H2O + a O-sialoglycoprotein ⇌ a peptide  (intracellular)
   Genes: MetaCyc_GCKI_2011_MONOMER

650. MNXR61801_i, EC 3.4.23.43
   a cleaved type IV prepillin + a peptide ⇌ a type IV prepillin  (intracellular)
   Genes: MetaCyc_GCKI_3120_MONOMER

651. MNXR37391_i, EC 2.7.8.13
   ditrans,octacis-undecaprenyl phosphate + UDP-N-acetylmuramoyl-L-alanyl-γ-D-glutamyl-L-lysyl-D-alanine ⇌ N-acetylmuramoyl-L-alanyl-γ-D-glutamyl-L-lysyl- D-alanyl-diphosphoundecaprenol + UMP(2-)  (intracellular)
   Genes: MetaCyc_GCKI_2948_MONOMER